blankName (saracardoso/Metabolic_Models): Folate metabolism
Organism: Homo sapiens
62 reactions and 18 genes.

reaction | equation | compartment | EC | gene rule | PMID
MAR03925 | dihydrobiopterin + H+ + NADH ⇌ NAD+ + tetrahydrobiopterin | cytosol | 1.5.1.34 | QDPR | 7317032
MAR04654 | folate + NADH ⇌ dihydrofolate + NAD+ | cytosol | 1.5.1.3 | DHFR2 or DHFR | 15153070, 1631094, 6882460
MAR04332 | dihydrofolate + H+ + NADH ⇌ NAD+ + THF | cytosol | 1.5.1.3 | DHFR2 or DHFR | 15153070, 1631094, 6882460
MAR03972 | formaldehyde + THF → 5,10-methylene-THF + H2O | cytosol | - | - | - Closed in the default model.
MAR04442 | 5,10-methenyl-THF + NADPH ⇌ 5,10-methylene-THF + NADP+ | cytosol | 1.5.1.5 | MTHFD1 | 12937168, 14597174, 15033905, 16171773, 23838, 3053686, 8218174
MAR04446 | 5,10-methylene-THF + 2 H+ + NADPH → 5-methyl-THF + NADP+ | cytosol | 1.5.1.20 | MTHFR | 7920641
MAR04448 | 5,10-methylene-THF + 2 H+ + NADH → 5-methyl-THF + NAD+ | cytosol | 1.5.1.20 | MTHFR | 1119805, 2383427 Closed in the default model.
MAR08144 | 5,10-methenyl-THF + NADH ⇌ 5,10-methylene-THF + NAD+ | cytosol | 1.5.1.5 | MTHFD1 | -
MAR04333 | dihydrofolate + H+ + NADPH ⇌ NADP+ + THF | cytosol | 1.5.1.3 | DHFR2 or DHFR | 15153070, 16171773, 1631094, 6882460, 962851
MAR04338 | ATP + formate + THF → 10-formyl-THF + ADP + Pi | cytosol | 3.5.4.9, 6.3.4.3 | MTHFD1 | 12024029, 16171773, 3053686
MAR04336 | 10-formyl-THF + H2O + NADP+ → CO2 + H+ + NADPH + THF | cytosol | 1.5.1.6 | ALDH1L2 or ALDH1L1 | 10204077, 12065246, 2733692, 3196754 Closed in the default model.
MAR08108 | 4 ATP + 4 glutamate + THF → 4 ADP + 4 H+ + pentaglutamyl-folate(THF) + 4 Pi | cytosol | 6.3.2.17 | FPGS | -
MAR08109 | ATP + glutamate + pentaglutamyl-folate(THF) → ADP + H+ + hexaglutamyl-folate(THF) + Pi | cytosol | 6.3.2.17 | FPGS | -
MAR08110 | ATP + glutamate + hexaglutamyl-folate(THF) → ADP + H+ + heptaglutamyl-folate(THF) + Pi | cytosol | 6.3.2.17 | FPGS | -
MAR04503 | 10-formyl-THF + H+ ⇌ 5,10-methenyl-THF + H2O | cytosol | 3.5.4.9 | MTHFD1 | 12937168, 16171773, 3053686
MAR03929 | 5,10-methenyl-THF + NH3 → 5-formiminotetrahydrofolate + H+ | cytosol | 4.3.1.4 | FTCD | 10673422, 10773664, 14697341, 15272307, 7050870 Closed in the default model.
MAR07908 | 10-formyl-THF + 4 ATP + 4 glutamate → 10-formyl-THF-glu(5) + 4 ADP + 4 H+ + 4 Pi | cytosol | 6.3.2.17 | FPGS | -
MAR07910 | 10-formyl-THF-glu(5) + ATP + glutamate → 10-formyl-THF-glu(6) + ADP + H+ + Pi | cytosol | 6.3.2.17 | FPGS | -
MAR07912 | 10-formyl-THF-glu(6) + ATP + glutamate → 10-formyl-THF-glu(7) + ADP + H+ + Pi | cytosol | 6.3.2.17 | FPGS | -
MAR04655 | folate + NADPH ⇌ dihydrofolate + NADP+ | cytosol | 1.5.1.3 | DHFR2 or DHFR | 15153070, 16171773, 1631094, 4396284, 6882460, 962851
MAR08105 | 4 ATP + dihydrofolate + 4 glutamate → 4 ADP + 4 H+ + pentaglutamyl-folate(DHF) + 4 Pi | cytosol | 6.3.2.17 | FPGS | -
MAR08106 | ATP + glutamate + pentaglutamyl-folate(DHF) → ADP + H+ + hexaglutamyl-folate(DHF) + Pi | cytosol | 6.3.2.17 | FPGS | -
MAR08107 | ATP + glutamate + hexaglutamyl-folate(DHF) → ADP + H+ + heptaglutamyl-folate(DHF) + Pi | cytosol | 6.3.2.17 | FPGS | -
MAR04656 | folate + NADPH → dihydrofolate + NADP+ | mitochondria | 1.5.1.3 | DHFR2 or DHFR | 15153070, 16171773, 1631094, 4396284, 6882460, 962851
MAR04335 | dihydrofolate + H+ + NADPH ⇌ NADP+ + THF | mitochondria | 1.5.1.3 | DHFR2 or DHFR | 15153070, 16171773, 1631094, 6882460, 962851
MAR03923 | glycine + NAD+ + THF → 5,10-methylene-THF + CO2 + H+ + NADH + NH3 | mitochondria | 1.8.1.4, 2.1.2.10 | DLD and GCSH and AMT and GLDC | 7916605
MAR04440 | 5,10-methenyl-THF + NADH ⇌ 5,10-methylene-THF + NAD+ | mitochondria | 1.5.1.15 | MTHFD2 or MTHFD2L | 12024029, 1392622, 16171773, 3258307, 8218174
MAR04444 | 5,10-methenyl-THF + NADPH ⇌ 5,10-methylene-THF + NADP+ | mitochondria | 1.5.1.5 | MTHFD2 or MTHFD1 or MTHFD1L | 12937168, 14597174, 15033905, 16171773, 23838, 3053686, 8218174
MAR04340 | ATP + formate + THF → 10-formyl-THF + ADP + Pi | mitochondria | 3.5.4.9, 6.3.4.3 | MTHFD2 or MTHFD1L or MTHFD2L | 12024029, 16171773, 3053686
MAR04505 | 10-formyl-THF + H+ ⇌ 5,10-methenyl-THF + H2O | mitochondria | 3.5.4.9 | MTHFD2 or MTHFD1L or MTHFD2L | 12937168, 16171773, 3053686
MAR04665 | 5,10-methenyl-THF + H2O → 5-formyl-THF + H+ | mitochondria | 2.1.2.10 | DLD and GCSH and AMT and GLDC | 7916605
MAR04666 | 5-formyl-THF + ATP → 5,10-methenyl-THF + ADP + Pi | mitochondria | 6.3.3.2 | MTHFS | 12207015, 12764149, 8522195
MAR07909 | 10-formyl-THF + 4 ATP + 4 glutamate → 10-formyl-THF-glu(5) + 4 ADP + 4 H+ + 4 Pi | mitochondria | 6.3.2.17 | FPGS | -
MAR07911 | 10-formyl-THF-glu(5) + ATP + glutamate → 10-formyl-THF-glu(6) + ADP + H+ + Pi | mitochondria | 6.3.2.17 | FPGS | -
MAR07913 | 10-formyl-THF-glu(6) + ATP + glutamate → 10-formyl-THF-glu(7) + ADP + H+ + Pi | mitochondria | 6.3.2.17 | FPGS | -
MAR08115 | 4 ATP + 4 glutamate + THF → 4 ADP + 4 H+ + pentaglutamyl-folate(THF) + 4 Pi | mitochondria | 6.3.2.17 | FPGS | -
MAR08116 | ATP + glutamate + pentaglutamyl-folate(THF) → ADP + H+ + hexaglutamyl-folate(THF) + Pi | mitochondria | 6.3.2.17 | FPGS | -
MAR08117 | ATP + glutamate + hexaglutamyl-folate(THF) → ADP + H+ + heptaglutamyl-folate(THF) + Pi | mitochondria | 6.3.2.17 | FPGS | -
MAR08112 | 4 ATP + dihydrofolate + 4 glutamate → 4 ADP + 4 H+ + pentaglutamyl-folate(DHF) + 4 Pi | mitochondria | 6.3.2.17 | FPGS | -
MAR08113 | ATP + glutamate + pentaglutamyl-folate(DHF) → ADP + H+ + hexaglutamyl-folate(DHF) + Pi | mitochondria | 6.3.2.17 | FPGS | -
MAR08114 | ATP + glutamate + hexaglutamyl-folate(DHF) → ADP + H+ + heptaglutamyl-folate(DHF) + Pi | mitochondria | 6.3.2.17 | FPGS | -
MAR09726 | 5-formyl-THF + glutamate → H+ + THF + N-formyl-L-glutamate | cytosol | 2.1.2.5 | FTCD | - Closed in the default model.
MAR07922 | 10-formyl-THF-glu(7) + H2O → 10-formyl-THF-glu(6) + glutamate | extracellular | 3.4.19.9 | GGH | - Closed in the default model.
MAR07921 | 10-formyl-THF-glu(6) + H2O → 10-formyl-THF-glu(5) + glutamate | extracellular | 3.4.19.9 | GGH | - Closed in the default model.
MAR07920 | 10-formyl-THF-glu(5) + 4 H2O → 10-formyl-THF + 4 glutamate | extracellular | 3.4.19.9 | GGH | - Closed in the default model.
MAR07925 | 10-formyl-THF-glu(7) + H2O → 10-formyl-THF-glu(6) + glutamate | lysosome | 3.4.19.9 | GGH | -
MAR07919 | 10-formyl-THF-glu(6) + H2O → 10-formyl-THF-glu(5) + glutamate | lysosome | 3.4.19.9 | GGH | -
MAR07916 | 10-formyl-THF-glu(5) + 4 H2O → 10-formyl-THF + 4 glutamate | lysosome | 3.4.19.9 | GGH | -
MAR08139 | H2O + heptaglutamyl-folate(DHF) → glutamate + hexaglutamyl-folate(DHF) | extracellular | 3.4.19.9 | GGH | -
MAR08135 | H2O + hexaglutamyl-folate(DHF) → glutamate + pentaglutamyl-folate(DHF) | extracellular | 3.4.19.9 | GGH | - Closed in the default model.
MAR08129 | 4 H2O + pentaglutamyl-folate(DHF) → dihydrofolate + 4 glutamate | extracellular | 3.4.19.9 | GGH | -
MAR08140 | H2O + heptaglutamyl-folate(DHF) → glutamate + hexaglutamyl-folate(DHF) | lysosome | 3.4.19.9 | GGH | -
MAR08136 | H2O + hexaglutamyl-folate(DHF) → glutamate + pentaglutamyl-folate(DHF) | lysosome | 3.4.19.9 | GGH | -
MAR08130 | 4 H2O + pentaglutamyl-folate(DHF) → dihydrofolate + 4 glutamate | lysosome | 3.4.19.9 | GGH | -
MAR08141 | H2O + heptaglutamyl-folate(THF) → glutamate + hexaglutamyl-folate(THF) | extracellular | 3.4.19.9 | GGH | - Closed in the default model.
MAR08137 | H2O + hexaglutamyl-folate(THF) → glutamate + pentaglutamyl-folate(THF) | extracellular | 3.4.19.9 | GGH | - Closed in the default model.
MAR08132 | 4 H2O + pentaglutamyl-folate(THF) → 4 glutamate + THF | extracellular | 3.4.19.9 | GGH | - Closed in the default model.
MAR08142 | H2O + heptaglutamyl-folate(THF) → glutamate + hexaglutamyl-folate(THF) | lysosome | 3.4.19.9 | GGH | -
MAR08138 | H2O + hexaglutamyl-folate(THF) → glutamate + pentaglutamyl-folate(THF) | lysosome | 3.4.19.9 | GGH | -
MAR08133 | 4 H2O + pentaglutamyl-folate(THF) → 4 glutamate + THF | lysosome | 3.4.19.9 | GGH | -
MAR08143 | 5-formyl-THF + ATP → 5,10-methenyl-THF + ADP + Pi | cytosol | 6.3.3.2 | MTHFS | -
MAR08758 | formate + NAD+ → CO2 + NADH | cytosol | 1.5.1.6 | ALDH1L2 or ALDH1L1 | - Closed in the default model.